Transport, periplasmatic in Salmonella enterica subsp enterica serovar Heidelberg str CFSAN00325 (part 2 of 2)
Subsystem of AGORA2 Salmonella enterica subsp enterica serovar Heidelberg str CFSAN00325, a genome-scale metabolic model of Salmonella enterica subsp enterica serovar Heidelberg str CFSAN00325, version 2.01. It holds 427 reactions.

212. sn-Glycerol 3-phosphate transport via ABC system, periplasmatic (GLYC3Pabcpp), EC 3.6.3.20
   ATP [cytosol] + Glycerol 3-phosphate [periplasm] + H2O [cytosol] → ADP [cytosol] + Glycerol 3-phosphate [cytosol] + H+ [cytosol] + phosphate [cytosol]

213. glycerol-3-phosphate transport in via proton symport irreversible, periplasmatic (GLYC3Ptipp)
   Glycerol 3-phosphate [periplasm] + H+ [periplasm] → Glycerol 3-phosphate [cytosol] + H+ [cytosol]

214. Gly-Cys diffusion extracellular to periplasm (GLYCYStex)
   Gly-Cys [extracellular space] ⇌ Gly-Cys [periplasm]

215. Gly-Cys ABC transporter, periplasmatic (GLYCYSabcpp)
   ATP [cytosol] + Gly-Cys [periplasm] + H2O [cytosol] → ADP [cytosol] + Gly-Cys [cytosol] + H+ [cytosol] + phosphate [cytosol]

216. Glycerol diffusion extracellular to periplasm (GLYCtex)
   Glycerol [extracellular space] ⇌ Glycerol [periplasm]

217. Glycerol Transport via Channel, periplasmatic (GLYCtpp)
   Glycerol [cytosol] ⇌ Glycerol [periplasm]

218. Glycyl-L-glutamine diffusion extracellular to periplasm (GLYGLNtex)
   Glycyl-L-glutamine [extracellular space] ⇌ Glycyl-L-glutamine [periplasm]

219. Glycyl-L-glutamine transport via ABC system, periplasmatic (GLYGLNabcpp)
   ATP [cytosol] + Glycyl-L-glutamine [periplasm] + H2O [cytosol] → ADP [cytosol] + Glycyl-L-glutamine [cytosol] + H+ [cytosol] + phosphate [cytosol]

220. Glycyl-L-glutamate diffusion extracellular to periplasm (GLYGLUtex)
   Glycyl-L-glutamate [extracellular space] ⇌ Glycyl-L-glutamate [periplasm]

221. Glycyl-L-glutamate transport via ABC system, periplasmatic (GLYGLUabcpp)
   ATP [cytosol] + Glycyl-L-glutamate [periplasm] + H2O [cytosol] → ADP [cytosol] + Glycyl-L-glutamate [cytosol] + H+ [cytosol] + phosphate [cytosol]

222. Glycylleucine diffusion extracellular to periplasm (GLYLEUtex)
   Glycylleucine [extracellular space] ⇌ Glycylleucine [periplasm]

223. Transport of Glycylleucine by the Apical Pept1 Amino Acid Transporters, periplasmatic (GLYLEUPEPT1tcpp)
   Glycylleucine [periplasm] + H+ [periplasm] → Glycylleucine [cytosol] + H+ [cytosol]

224. Glycyl-L-methionine diffusion extracellular to periplasm (GLYMETtex)
   Glycyl-L-methionine [extracellular space] ⇌ Glycyl-L-methionine [periplasm]

225. Glycyl-L-methionine transport via ABC system, periplasmatic (GLYMETabcpp)
   ATP [cytosol] + Glycyl-L-methionine [periplasm] + H2O [cytosol] → ADP [cytosol] + Glycyl-L-methionine [cytosol] + H+ [cytosol] + phosphate [cytosol]

226. Glycylphenylalanine diffusion extracellular to periplasm (GLYPHEtex)
   Glycylphenylalanine [extracellular space] ⇌ Glycylphenylalanine [periplasm]

227. Glycyl-L-phenylalanine transport via ABC system, periplasmatic (GLYPHEabcpp)
   ATP [cytosol] + Glycylphenylalanine [periplasm] + H2O [cytosol] → ADP [cytosol] + Glycylphenylalanine [cytosol] + H+ [cytosol] + phosphate [cytosol]

228. Glycylproline diffusion extracellular to periplasm (GLYPROtex)
   Glycylproline [extracellular space] ⇌ Glycylproline [periplasm]

229. Glycyl-L-proline transport via ABC system, periplasmatic (GLYPROabcpp)
   ATP [cytosol] + Glycylproline [periplasm] + H2O [cytosol] → ADP [cytosol] + Glycylproline [cytosol] + H+ [cytosol] + phosphate [cytosol]

230. Glycyl-L-tyrosine diffusion extracellular to periplasm (GLYTYRtex)
   Glycyl-L-tyrosine [extracellular space] ⇌ Glycyl-L-tyrosine [periplasm]

231. Glycyl-L-tyrosine transport via ABC system, periplasmatic (GLYTYRabcpp)
   ATP [cytosol] + Glycyl-L-tyrosine [periplasm] + H2O [cytosol] → ADP [cytosol] + Glycyl-L-tyrosine [cytosol] + H+ [cytosol] + phosphate [cytosol]

232. Glycine diffusion extracellular to periplasm (GLYtex)
   Glycine [extracellular space] ⇌ Glycine [periplasm]

233. Glycine Reversible Transport via Proton Symport, periplasmatic (GLYt2rpp)
   Glycine [periplasm] + H+ [periplasm] ⇌ Glycine [cytosol] + H+ [cytosol]

234. Guanosine diffusion extracellular to periplasm (GSNtex)
   Guanosine [extracellular space] ⇌ Guanosine [periplasm]

235. Guanosine Transport in via Proton Symport Reversible, periplasmatic (GSNt2rpp)
   Guanosine [periplasm] + H+ [periplasm] ⇌ Guanosine [cytosol] + H+ [cytosol]

236. Water diffusion extracellular to periplasm (H2Otex)
   H2O [extracellular space] ⇌ H2O [periplasm]

237. H2O Transport via Diffusion, periplasmatic (H2Otpp)
   H2O [periplasm] ⇌ H2O [cytosol]

238. Hydrogen sulfide diffusion extracellular to periplasm (H2Stex)
   Hydrogen sulfide [extracellular space] ⇌ Hydrogen sulfide [periplasm]

239. h2s transport (diffusion), periplasmatic (H2Stpp)
   Hydrogen sulfide [periplasm] ⇌ Hydrogen sulfide [cytosol]

240. Hexadecanoate (n-C16:0) diffusion extracellular to periplasm (HDCAtex)
   Hexadecanoate (n-C16:0) [extracellular space] ⇌ Hexadecanoate (n-C16:0) [periplasm]

241. Hexadecanoate transport via proton symport, periplasmatic (HDCAt2pp)
   H+ [periplasm] + Hexadecanoate (n-C16:0) [periplasm] → H+ [cytosol] + Hexadecanoate (n-C16:0) [cytosol]

242. Mercury (Hg+2) ABC transporter, periplasmatic (HG2abcpp)
   ATP [cytosol] + H2O [cytosol] + Hg2+ [cytosol] → ADP [cytosol] + H+ [cytosol] + Hg2+ [periplasm] + phosphate [cytosol]

243. Hg2+ diffusion extracellular to periplasm (HG2tex)
   Hg2+ [extracellular space] ⇌ Hg2+ [periplasm]

244. L-histidine diffusion extracellular to periplasm (HIS_Ltex)
   L-histidine [extracellular space] ⇌ L-histidine [periplasm]

245. Transport of L-Histidine by Y+ Transporter, periplasmatic (HISCAT1pp)
   L-histidine [cytosol] ⇌ L-histidine [periplasm]

246. L-histidine transport via ABC system, periplasmatic (HISabcpp), EC 3.6.3.21
   ATP [cytosol] + H2O [cytosol] + L-histidine [periplasm] → ADP [cytosol] + H+ [cytosol] + L-histidine [cytosol] + phosphate [cytosol]

247. L histidine transport in via proton symport, periplasmatic (HISt2pp)
   H+ [periplasm] + L-histidine [periplasm] → H+ [cytosol] + L-histidine [cytosol]

248. Hypoxanthine diffusion extracellular to periplasm (HXANtex)
   Hypoxanthine [extracellular space] ⇌ Hypoxanthine [periplasm]

249. Hypoxanthine transport irreversible, periplasmatic (HYXNtipp)
   Hypoxanthine [periplasm] → Hypoxanthine [cytosol]

250. proton diffusion extracellular to periplasm (Htex)
   H+ [extracellular space] ⇌ H+ [periplasm]

251. L-Idonate diffusion extracellular to periplasm (IDON_Ltex)
   L-Idonate [extracellular space] ⇌ L-Idonate [periplasm]

252. L-idonate transport via proton symport, reversible, periplasmatic (IDONt2rpp), EC 3.6.3
   H+ [periplasm] + L-Idonate [periplasm] ⇌ H+ [cytosol] + L-Idonate [cytosol]

253. L-isoleucine diffusion extracellular to periplasm (ILE_Ltex)
   L-isoleucine [extracellular space] ⇌ L-isoleucine [periplasm]

254. L-isoleucine transport via ABC system, periplasmatic (ILEabcpp)
   ATP [cytosol] + H2O [cytosol] + L-isoleucine [periplasm] → ADP [cytosol] + H+ [cytosol] + L-isoleucine [cytosol] + phosphate [cytosol]

255. L-isoleucine reversible transport via proton symport, periplasmatic (ILEt2rpp)
   H+ [periplasm] + L-isoleucine [periplasm] ⇌ H+ [cytosol] + L-isoleucine [cytosol]

256. Inosine diffusion extracellular to periplasm (INStex)
   Inosine [extracellular space] ⇌ Inosine [periplasm]

257. Inosine Transport in via Proton Symport, Reversible, periplasmatic (INSt2pp)
   H+ [periplasm] + Inosine [periplasm] ⇌ H+ [cytosol] + Inosine [cytosol]

258. Isoniazid diffusion extracellular to periplasm (ISNZDtex)
   Isoniazid [extracellular space] ⇌ Isoniazid [periplasm]

259. Isoniazid permease, periplasmatic (ISNZDppp)
   Isoniazid [periplasm] ⇌ Isoniazid [cytosol]

260. potassium diffusion extracellular to periplasm (Ktex)
   potassium [extracellular space] ⇌ potassium [periplasm]

261. potassium transport via uniport reversible (facilitated diffusion), periplasmatic (Kt1rpp)
   potassium [periplasm] ⇌ potassium [cytosol]

262. potassium proton antiporter irreversible, periplasmatic (Kt3pp)
   H+ [periplasm] + potassium [cytosol] → H+ [cytosol] + potassium [periplasm]

263. D-lactate diffusion extracellular to periplasm (LAC_Dtex)
   D-lactate [extracellular space] ⇌ D-lactate [periplasm]

264. D-Lactate Transport via Proton Symport, periplasmatic (D_LACt2pp)
   H+ [periplasm] + D-lactate [periplasm] ⇌ H+ [cytosol] + D-lactate [cytosol]

265. L-lactate diffusion extracellular to periplasm (LAC_Ltex)
   L-lactate [extracellular space] ⇌ L-lactate [periplasm]

266. L-Lactate Reversible Transport via Proton Symport, periplasmatic (L_LACt2rpp)
   H+ [periplasm] + L-lactate [periplasm] ⇌ H+ [cytosol] + L-lactate [cytosol]

267. L-leucine diffusion extracellular to periplasm (LEU_Ltex)
   L-leucine [extracellular space] ⇌ L-leucine [periplasm]

268. L-leucine transport via ABC system, periplasmatic (LEUabcpp)
   ATP [cytosol] + H2O [cytosol] + L-leucine [periplasm] → ADP [cytosol] + H+ [cytosol] + L-leucine [cytosol] + phosphate [cytosol]

269. L-leucine reversible transport via proton symport, periplasmatic (LEUt2rpp)
   H+ [periplasm] + L-leucine [periplasm] ⇌ H+ [cytosol] + L-leucine [cytosol]

270. Maltohexaose diffusion extracellular to periplasm (MALTHXtex)
   Maltohexaose [extracellular space] ⇌ Maltohexaose [periplasm]

271. maltohexaose transport via ABC system, periplasmatic (MALTHXabcpp)
   ATP [cytosol] + H2O [cytosol] + Maltohexaose [periplasm] → ADP [cytosol] + H+ [cytosol] + Maltohexaose [cytosol] + phosphate [cytosol]

272. maltotriose diffusion extracellular to periplasm (MALTTRtex)
   maltotriose [extracellular space] ⇌ maltotriose [periplasm]

273. Maltotriose transport via ABC system, periplasmatic (MALTTRabcpp), EC 3.6.3
   ATP [cytosol] + H2O [cytosol] + maltotriose [periplasm] → ADP [cytosol] + H+ [cytosol] + maltotriose [cytosol] + phosphate [cytosol]

274. Maltose diffusion extracellular to periplasm (MALTtex)
   Maltose [extracellular space] ⇌ Maltose [periplasm]

275. maltose transport via ABC system, periplasmatic (MALTabcpp), EC 3.6.3.19
   ATP [cytosol] + H2O [cytosol] + Maltose [periplasm] → ADP [cytosol] + H+ [cytosol] + Maltose [cytosol] + phosphate [cytosol]

276. maltose transport via PEP:Pyr PTS, periplasmatic (MALTptspp)
   Maltose [periplasm] + Phosphoenolpyruvate [cytosol] → Maltose 6-phosphate [cytosol] + Pyruvate [cytosol]

277. (S)-malate(2-) diffusion extracellular to periplasm (MAL_Ltex)
   L-malate [extracellular space] ⇌ L-malate [periplasm]

278. na1[c]/malate symporter, periplasmatic (MALNAtpp)
   L-malate [periplasm] + Sodium [periplasm] ⇌ L-malate [cytosol] + Sodium [cytosol]

279. L-malate reversible transport via proton symport, periplasmatic (MALt2rpp)
   H+ [periplasm] + L-malate [periplasm] ⇌ H+ [cytosol] + L-malate [cytosol]

280. Malate transport via proton symport (2 H), periplasmatic (MALt2_2pp)
   2 H+ [periplasm] + L-malate [periplasm] → 2 H+ [cytosol] + L-malate [cytosol]

281. D-Mannose 6-phosphate diffusion extracellular to periplasm (MAN6Ptex)
   D-Mannose 6-phosphate [extracellular space] ⇌ D-Mannose 6-phosphate [periplasm]

282. Mannose-6-phosphate transport via phosphate antiport, periplasmatic (MAN6Pt6_2pp)
   D-Mannose 6-phosphate [periplasm] + 2 phosphate [cytosol] → D-Mannose 6-phosphate [cytosol] + 2 phosphate [periplasm]

283. mannotriose (beta-1,4) diffusion extracellular to periplasm (MANTRtex)
   mannotriose (beta-1,4) [extracellular space] ⇌ mannotriose (beta-1,4) [periplasm]

284. mannotriose transport via ABC transporter, periplasmatic (MANTRabcpp)
   ATP [cytosol] + H2O [cytosol] + mannotriose (beta-1,4) [periplasm] → ADP [cytosol] + H+ [cytosol] + mannotriose (beta-1,4) [cytosol] + phosphate [cytosol]

285. D-Mannose diffusion extracellular to periplasm (MANtex)
   D-Mannose [extracellular space] ⇌ D-Mannose [periplasm]

286. mannose transport via ABC transporter, periplasmatic (MANabcpp)
   ATP [cytosol] + H2O [cytosol] + D-Mannose [periplasm] → ADP [cytosol] + H+ [cytosol] + D-Mannose [cytosol] + phosphate [cytosol]

287. D-mannose transport via PEP:Pyr PTS, periplasmatic (MANptspp)
   D-Mannose [periplasm] + Phosphoenolpyruvate [cytosol] → D-Mannose 6-phosphate [cytosol] + Pyruvate [cytosol]

288. Melibiose diffusion extracellular to periplasm (MELIBtex)
   Melibiose [extracellular space] ⇌ Melibiose [periplasm]

289. melibiose transport via ABC system (import), periplasmatic (MELIBabcpp)
   ATP [cytosol] + H2O [cytosol] + Melibiose [periplasm] → ADP [cytosol] + H+ [cytosol] + Melibiose [cytosol] + phosphate [cytosol]

290. Melibiose transport in via symport, reversible, periplasmatic (MELIBt2rpp)
   H+ [periplasm] + Melibiose [periplasm] ⇌ H+ [cytosol] + Melibiose [cytosol]

291. methanol diffusion extracellular to periplasm (MEOHtex)
   methanol [extracellular space] ⇌ methanol [periplasm]

292. Methanol Diffusion, periplasmatic (MEOHt2pp)
   methanol [periplasm] ⇌ methanol [cytosol]

293. L-methionyl-L-alanine diffusion extracellular to periplasm (METALAtex)
   L-methionyl-L-alanine [extracellular space] ⇌ L-methionyl-L-alanine [periplasm]

294. L-methionyl-L-alanine transport via ABC system, periplasmatic (METALAabcpp)
   ATP [cytosol] + H2O [cytosol] + L-methionyl-L-alanine [periplasm] → ADP [cytosol] + H+ [cytosol] + L-methionyl-L-alanine [cytosol] + phosphate [cytosol]

295. L-methionine-R-sulfoxide diffusion extracellular to periplasm (METSOX_R_Ltex)
   L-methionine-R-sulfoxide [extracellular space] ⇌ L-methionine-R-sulfoxide [periplasm]

296. L-methionine R-oxide transport via ABC system, periplasmatic (METSOX2abcpp)
   ATP [cytosol] + H2O [cytosol] + L-methionine-R-sulfoxide [periplasm] → ADP [cytosol] + H+ [cytosol] + L-methionine-R-sulfoxide [cytosol] + phosphate [cytosol]

297. L-Methionine Sulfoxide diffusion extracellular to periplasm (METSOX_S_Ltex)
   L-Methionine Sulfoxide [extracellular space] ⇌ L-Methionine Sulfoxide [periplasm]

298. L-methionine S-oxide transport via ABC system, periplasmatic (METSOX1abcpp)
   ATP [cytosol] + H2O [cytosol] + L-Methionine Sulfoxide [periplasm] → ADP [cytosol] + H+ [cytosol] + L-Methionine Sulfoxide [cytosol] + phosphate [cytosol]

299. D-Methionine diffusion extracellular to periplasm (MET_Dtex)
   D-Methionine [extracellular space] ⇌ D-Methionine [periplasm]

300. D-methionine transport via ABC system, periplasmatic (METDabcpp)
   ATP [cytosol] + H2O [cytosol] + D-Methionine [periplasm] → ADP [cytosol] + H+ [cytosol] + D-Methionine [cytosol] + phosphate [cytosol]

301. L-methionine diffusion extracellular to periplasm (MET_Ltex)
   L-methionine [extracellular space] ⇌ L-methionine [periplasm]

302. L-methionine transport via ABC system, periplasmatic (METabcpp)
   ATP [cytosol] + H2O [cytosol] + L-methionine [periplasm] → ADP [cytosol] + H+ [cytosol] + L-methionine [cytosol] + phosphate [cytosol]

303. magnesium diffusion extracellular to periplasm (MG2tex)
   magnesium [extracellular space] ⇌ magnesium [periplasm]

304. magnesium transport via ABC system, periplasmatic (MG2abcpp)
   ATP [cytosol] + H2O [cytosol] + magnesium [periplasm] → ADP [cytosol] + H+ [cytosol] + magnesium [cytosol] + phosphate [cytosol]

305. magnesium transport in/out via permease (no H+), periplasmatic (MGt5pp)
   magnesium [cytosol] ⇌ magnesium [periplasm]

306. Menaquinone Secretion/ Uptake (Menaquinone 8), periplasmatic (MK8tpp)
   Menaquinone 8 [cytosol] ⇌ Menaquinone 8 [periplasm]

307. Menaquinone 8 diffusion extracellular to periplasm (MQN8tex)
   Menaquinone 8 [extracellular space] ⇌ Menaquinone 8 [periplasm]

308. Mn2+ diffusion extracellular to periplasm (MN2tex)
   Mn2+ [extracellular space] ⇌ Mn2+ [periplasm]

309. manganese transport via ABC system, periplasmatic (MNabcpp)
   ATP [cytosol] + H2O [cytosol] + Mn2+ [periplasm] → ADP [cytosol] + H+ [cytosol] + Mn2+ [cytosol] + phosphate [cytosol]

310. manganese transport in via proton symport, periplasmatic (MNt2pp)
   H+ [periplasm] + Mn2+ [periplasm] → H+ [cytosol] + Mn2+ [cytosol]

311. D-Mannitol diffusion extracellular to periplasm (MNLtex)
   D-Mannitol [extracellular space] ⇌ D-Mannitol [periplasm]

312. mannitol transport via PEP:Pyr PTS, periplasmatic (MNLptspp)
   D-Mannitol [periplasm] + Phosphoenolpyruvate [cytosol] → D-Mannitol 1-phosphate [cytosol] + Pyruvate [cytosol]

313. Sodium diffusion extracellular to periplasm (NA1tex)
   Sodium [extracellular space] ⇌ Sodium [periplasm]

314. sodium transport out via proton antiport, periplasmatic (NAt3pp)
   H+ [periplasm] + Sodium [cytosol] → H+ [cytosol] + Sodium [periplasm]

315. Nitrosochloramphenicol diffusion extracellular to periplasm (NCHLPHNCLtex)
   Nitrosochloramphenicol [extracellular space] ⇌ Nitrosochloramphenicol [periplasm]

316. Transport of Ammonium ion, periplasmatic (NH4tbpp)
   Ammonium [periplasm] ⇌ Ammonium [cytosol]

317. Ammonium diffusion extracellular to periplasm (NH4tex)
   Ammonium [extracellular space] ⇌ Ammonium [periplasm]

318. nickel diffusion extracellular to periplasm (NI2tex)
   nickel [extracellular space] ⇌ nickel [periplasm]

319. nickel transport via ABC system, periplasmatic (NIabcpp)
   ATP [cytosol] + H2O [cytosol] + nickel [periplasm] → ADP [cytosol] + H+ [cytosol] + nickel [cytosol] + phosphate [cytosol]

320. NMN diffusion extracellular to periplasm (NMNtex)
   NMN [extracellular space] ⇌ NMN [periplasm]

321. NMN permease, periplasmatic (NMNPpp)
   NMN [periplasm] → NMN [cytosol]

322. Nitrite diffusion extracellular to periplasm (NO2tex)
   Nitrite [extracellular space] ⇌ Nitrite [periplasm]

323. nitrite transport in via proton symport, irreversible, periplasmatic (NO2t2pp)
   H+ [periplasm] + Nitrite [periplasm] → H+ [cytosol] + Nitrite [cytosol]

324. nitrate transport in via nitrite antiport, periplasmatic (NO3t7pp)
   Nitrite [cytosol] + Nitrate [periplasm] → Nitrite [periplasm] + Nitrate [cytosol]

325. Nitrate diffusion extracellular to periplasm (NO3tex)
   Nitrate [extracellular space] ⇌ Nitrate [periplasm]

326. nitrate transport in via proton symport, periplasmatic (NO3t2pp)
   H+ [periplasm] + Nitrate [periplasm] → H+ [cytosol] + Nitrate [cytosol]

327. Nitrazepam, Benzalin, Neozepam diffusion extracellular to periplasm (NZPtex)
   Nitrazepam, Benzalin, Neozepam [extracellular space] ⇌ Nitrazepam, Benzalin, Neozepam [periplasm]

328. O2 transport in via diffusion, periplasmatic (O2t5ipp)
   O2 [periplasm] → O2 [cytosol]

329. O2 diffusion extracellular to periplasm (O2tex)
   O2 [extracellular space] ⇌ O2 [periplasm]

330. Oxaloacetate diffusion extracellular to periplasm (OAAtex), EC 5.3.2.2
   Oxaloacetate [extracellular space] ⇌ Oxaloacetate [periplasm]

331. Oxaloacetate transport in via proton symport reversible, periplasmatic (OAAt2rpp)
   H+ [periplasm] + Oxaloacetate [periplasm] ⇌ H+ [cytosol] + Oxaloacetate [cytosol]

332. octadecanoate (n-C18:0) diffusion extracellular to periplasm (OCDCAtex)
   octadecanoate (n-C18:0) [extracellular space] ⇌ octadecanoate (n-C18:0) [periplasm]

333. Octadecanoate transport via proton symport, periplasmatic (OCDCAt2pp)
   H+ [periplasm] + octadecanoate (n-C18:0) [periplasm] → H+ [cytosol] + octadecanoate (n-C18:0) [cytosol]

334. Oxalate secretion by diffusion, periplasmatic (OXAtepp)
   oxalate(2-) [cytosol] → oxalate(2-) [periplasm]

335. oxalate(2-) diffusion extracellular to periplasm (OXAtex)
   oxalate(2-) [extracellular space] ⇌ oxalate(2-) [periplasm]

336. Lead diffusion extracellular to periplasm (PBtex)
   Lead [extracellular space] ⇌ Lead [periplasm]

337. Lead (Pb+2) ABC transporter, periplasmatic (PBtpp)
   ATP [cytosol] + H2O [cytosol] + Lead [cytosol] → ADP [cytosol] + H+ [cytosol] + Lead [periplasm] + phosphate [cytosol]

338. p-Cresol diffusion extracellular to periplasm (PCRESOLtex)
   p-Cresol [extracellular space] ⇌ p-Cresol [periplasm]

339. p-cresol transport via proton symport, periplasmatic (PCRESOLt2rpp)
   H+ [periplasm] + p-Cresol [periplasm] ⇌ H+ [cytosol] + p-Cresol [cytosol]

340. Protoheme diffusion extracellular to periplasm (PHEMEtex)
   Protoheme [extracellular space] ⇌ Protoheme [periplasm]

341. Heme transport via ABC system, periplasmatic (HEMEtipp)
   ATP [cytosol] + H2O [cytosol] + Protoheme [periplasm] → ADP [cytosol] + H+ [cytosol] + Protoheme [cytosol] + phosphate [cytosol]

342. L-phenylalanine diffusion extracellular to periplasm (PHE_Ltex)
   L-phenylalanine [extracellular space] ⇌ L-phenylalanine [periplasm]

343. L-phenylalanine transport via proton symport, periplasmatic (PHEt2pp)
   H+ [periplasm] + L-phenylalanine [periplasm] → H+ [cytosol] + L-phenylalanine [cytosol]

344. Transport of L-Phenylalanine  via Diffusion, periplasmatic (PHEtecpp)
   L-phenylalanine [periplasm] ⇌ L-phenylalanine [cytosol]

345. Pimelate diffusion extracellular to periplasm (PIMEtex)
   Pimelate [extracellular space] ⇌ Pimelate [periplasm]

346. pimelate transport via diffusion, reversible, periplasmatic (PIMEtrpp)
   Pimelate [periplasm] ⇌ Pimelate [cytosol]

347. phosphate transport via ABC system, periplasmatic (PIabcpp)
   ATP [cytosol] + H2O [cytosol] + phosphate [periplasm] → ADP [cytosol] + H+ [cytosol] + 2 phosphate [cytosol]

348. PIt6b irreversible, periplasmatic (PIt6bipp)
   H+ [periplasm] + phosphate [periplasm] → H+ [cytosol] + phosphate [cytosol]

349. PIt7ir, periplasmatic (PIt7irpp)
   3 Sodium [periplasm] + phosphate [periplasm] → 3 Sodium [cytosol] + phosphate [cytosol]

350. hydrogenphosphate diffusion extracellular to periplasm (PItex)
   phosphate [extracellular space] ⇌ phosphate [periplasm]

351. (R)-Pantothenate diffusion extracellular to periplasm (PNTO_Rtex)
   (R)-Pantothenate [extracellular space] ⇌ (R)-Pantothenate [periplasm]

352. Pantothenate sodium symporter, periplasmatic (PNTOt4pp)
   Sodium [periplasm] + (R)-Pantothenate [periplasm] → Sodium [cytosol] + (R)-Pantothenate [cytosol]

353. Propionate transport via proton symport reversible, periplasmatic (PPAt2rpp)
   H+ [cytosol] + Propionate [cytosol] ⇌ H+ [periplasm] + Propionate [periplasm]

354. propionate diffusion extracellular to periplasm (PPAtex)
   Propionate [extracellular space] ⇌ Propionate [periplasm]

355. Diphosphate export via proton symport, periplasmatic (PPIt2epp)
   H+ [cytosol] + Diphosphate [cytosol] → H+ [periplasm] + Diphosphate [periplasm]

356. Diphosphate diffusion extracellular to periplasm (PPItex)
   Diphosphate [extracellular space] ⇌ Diphosphate [periplasm]

357. Phenylpropanoate diffusion extracellular to periplasm (PPPNtex)
   Phenylpropanoate [extracellular space] ⇌ Phenylpropanoate [periplasm]

358. 3-phenylpropionate transport via proton symport, reversible, periplasmatic (PPPNt2rpp)
   H+ [periplasm] + Phenylpropanoate [periplasm] ⇌ H+ [cytosol] + Phenylpropanoate [cytosol]

359. L-proline diffusion extracellular to periplasm (PRO_Ltex)
   L-proline [extracellular space] ⇌ L-proline [periplasm]

360. Transport of Proline via Pat4, periplasmatic (PROPAT4tepp)
   L-proline [periplasm] ⇌ L-proline [cytosol]

361. L-proline transport via ABC system, periplasmatic (PROabcpp)
   ATP [cytosol] + H2O [cytosol] + L-proline [periplasm] → ADP [cytosol] + H+ [cytosol] + phosphate [cytosol] + L-proline [cytosol]

362. L proline transport in via proton symport, periplasmatic (PROt2pp)
   H+ [periplasm] + L-proline [periplasm] → H+ [cytosol] + L-proline [cytosol]

363. Na+/Proline-L Symporter, periplasmatic (PROt4pp)
   Sodium [periplasm] + L-proline [periplasm] → Sodium [cytosol] + L-proline [cytosol]

364. Putrescine diffusion extracellular to periplasm (PTRCtex)
   Putrescine [extracellular space] ⇌ Putrescine [periplasm]

365. Putrescine-ABC transport, periplasmatic (PTRCabcpp), EC 3.6.3.31
   ATP [cytosol] + H2O [cytosol] + Putrescine [periplasm] → ADP [cytosol] + H+ [cytosol] + phosphate [cytosol] + Putrescine [cytosol]

366. putrescine transport in via proton symport, periplasmatic (PTRCt2pp)
   H+ [periplasm] + Putrescine [periplasm] → H+ [cytosol] + Putrescine [cytosol]

367. pyruvate diffusion extracellular to periplasm (PYRtex)
   Pyruvate [extracellular space] ⇌ Pyruvate [periplasm]

368. Ubiquinone-8 diffusion extracellular to periplasm (Q8tex)
   Ubiquinone-8 [extracellular space] ⇌ Ubiquinone-8 [periplasm]

369. D-ribose diffusion extracellular to periplasm (RIB_Dtex)
   D-ribose [extracellular space] ⇌ D-ribose [periplasm]

370. D-ribose transport via ABC system, periplasmatic (RIBabcpp), EC 3.6.3.17
   ATP [cytosol] + H2O [cytosol] + D-ribose [periplasm] → ADP [cytosol] + H+ [cytosol] + phosphate [cytosol] + D-ribose [cytosol]

371. D-ribose transport out via ABC system, periplasmatic (RIBABCtepp)
   ATP [cytosol] + H2O [cytosol] + D-ribose [cytosol] → ADP [cytosol] + H+ [cytosol] + phosphate [cytosol] + D-ribose [periplasm]

372. L-Rhamnose diffusion extracellular to periplasm (RMNtex)
   L-Rhamnose [extracellular space] ⇌ L-Rhamnose [periplasm]

373. L-rhamnose transport via proton symport, periplasmatic (RMNt2pp)
   H+ [periplasm] + L-Rhamnose [periplasm] ⇌ H+ [cytosol] + L-Rhamnose [cytosol]

374. Salicin diffusion extracellular to periplasm (SALCNtex)
   Salicin [extracellular space] ⇌ Salicin [periplasm]

375. salicin transport via PEP:Pyr PTS, periplasmatic (SALCptspp)
   Phosphoenolpyruvate [cytosol] + Salicin [periplasm] → Pyruvate [cytosol] + Salicin 6-phosphate [cytosol]

376. D-glucitol diffusion extracellular to periplasm (SBT_Dtex)
   D-glucitol [extracellular space] ⇌ D-glucitol [periplasm]

377. D sorbitol transport via PEPPyr PTS, periplasmatic (SBTptspp)
   Phosphoenolpyruvate [cytosol] + D-glucitol [periplasm] → Pyruvate [cytosol] + D-Sorbitol 6-phosphate [cytosol]

378. D sorbitol transport in via proton symport, periplasmatic (SBTt6pp)
   H+ [periplasm] + D-glucitol [periplasm] ⇌ H+ [cytosol] + D-glucitol [cytosol]

379. selenite diffusion extracellular to periplasm (SELNItex)
   selenite [extracellular space] ⇌ selenite [periplasm]

380. selenate diffusion extracellular to periplasm (SELtex)
   selenate [extracellular space] ⇌ selenate [periplasm]

381. D-serine diffusion extracellular to periplasm (SER_Dtex)
   D-serine [extracellular space] ⇌ D-serine [periplasm]

382. d_Serine transport via proton symport, periplasmatic (DSERt2rpp)
   H+ [periplasm] + D-serine [periplasm] ⇌ H+ [cytosol] + D-serine [cytosol]

383. L-serine diffusion extracellular to periplasm (SER_Ltex)
   L-serine [extracellular space] ⇌ L-serine [periplasm]

384. Major Facilitator (Mfs) Tcdb:2.A.18.8.1, periplasmatic (r2471pp)
   H+ [periplasm] + L-serine [periplasm] → H+ [cytosol] + L-serine [cytosol]

385. Major Facilitator (Mfs) Tcdb:2.A.1.44.1, periplasmatic (r2526pp)
   L-serine [periplasm] ⇌ L-serine [cytosol]

386. Siroheme diffusion extracellular to periplasm (SHEMEtex)
   Siroheme [extracellular space] ⇌ Siroheme [periplasm]

387. Siroheme transport via ABC system, periplasmatic (SHEMEabcpp)
   ATP [cytosol] + H2O [cytosol] + Siroheme [periplasm] → ADP [cytosol] + H+ [cytosol] + phosphate [cytosol] + Siroheme [cytosol]

388. sulfate diffusion extracellular to periplasm (SO4tex)
   sulfate [extracellular space] ⇌ sulfate [periplasm]

389. sulfate transport via ABC system, periplasmatic (SULabcpp), EC 3.6.3.25
   ATP [cytosol] + H2O [cytosol] + sulfate [periplasm] → ADP [cytosol] + H+ [cytosol] + phosphate [cytosol] + sulfate [cytosol]

390. Spermidine diffusion extracellular to periplasm (SPMDtex)
   Spermidine [extracellular space] ⇌ Spermidine [periplasm]

391. spermidine transport via ABC system, periplasmatic (SPMDabcpp), EC 3.6.3.31
   ATP [cytosol] + H2O [cytosol] + Spermidine [periplasm] → ADP [cytosol] + H+ [cytosol] + phosphate [cytosol] + Spermidine [cytosol]

392. Sucrose diffusion extracellular to periplasm (SUCRtex)
   Sucrose [extracellular space] ⇌ Sucrose [periplasm]

393. sucrose transport via PEP:Pyr PTS, periplasmatic (SUCptspp)
   Phosphoenolpyruvate [cytosol] + Sucrose [periplasm] → Pyruvate [cytosol] + Sucrose 6-phosphate [cytosol]

394. Thiamin diffusion extracellular to periplasm (THMtex)
   Thiamin [extracellular space] ⇌ Thiamin [periplasm]

395. thiamine transport via ABC system, periplasmatic (THMabcpp)
   ATP [cytosol] + H2O [cytosol] + Thiamin [periplasm] → ADP [cytosol] + H+ [cytosol] + phosphate [cytosol] + Thiamin [cytosol]

396. L-threonine diffusion extracellular to periplasm (THR_Ltex)
   L-threonine [extracellular space] ⇌ L-threonine [periplasm]

397. L-threonine reversible transport via proton symport, periplasmatic (THRt2rpp)
   H+ [periplasm] + L-threonine [periplasm] ⇌ H+ [cytosol] + L-threonine [cytosol]

398. Thymidine diffusion extracellular to periplasm (THYMDtex)
   Thymidine [extracellular space] ⇌ Thymidine [periplasm]

399. Thymidine Transport in via Proton Symport Reversible, periplasmatic (THMDt2rpp)
   H+ [periplasm] + Thymidine [periplasm] ⇌ H+ [cytosol] + Thymidine [cytosol]

400. Trimethylamine N-oxide diffusion extracellular to periplasm (TMAOtex)
   Trimethylamine N-oxide [extracellular space] ⇌ Trimethylamine N-oxide [periplasm]

401. trimethylamine diffusion extracellular to periplasm (TMAtex)
   trimethylamine [extracellular space] ⇌ trimethylamine [periplasm]

402. Trehalose diffusion extracellular to periplasm (TREtex)
   Trehalose [extracellular space] ⇌ Trehalose [periplasm]

403. trehalose transport via PEP:Pyr PTS, periplasmatic (TREptspp), EC 2.7.1.69
   Phosphoenolpyruvate [cytosol] + Trehalose [periplasm] → Pyruvate [cytosol] + alpha,alpha-Trehalose 6-phosphate [cytosol]

404. L-tryptophan diffusion extracellular to periplasm (TRP_Ltex)
   L-tryptophan [extracellular space] ⇌ L-tryptophan [periplasm]

405. L-tryptophan reversible transport via proton symport, periplasmatic (TRPt2rpp)
   H+ [periplasm] + L-tryptophan [periplasm] ⇌ H+ [cytosol] + L-tryptophan [cytosol]

406. thiosulfate(2-) diffusion extracellular to periplasm (TSULtex)
   thiosulfate(2-) [extracellular space] ⇌ thiosulfate(2-) [periplasm]

407. thiosulfate transport via ABC system, periplasmatic (TSULabcpp), EC 3.6.3.25
   ATP [cytosol] + H2O [cytosol] + thiosulfate(2-) [periplasm] → ADP [cytosol] + H+ [cytosol] + phosphate [cytosol] + thiosulfate(2-) [cytosol]

408. tetradecanoate (n-C14:0) diffusion extracellular to periplasm (TTDCAtex)
   tetradecanoate (n-C14:0) [extracellular space] ⇌ tetradecanoate (n-C14:0) [periplasm]

409. Tetradecanoate transport via proton symport, periplasmatic (TTDCAt2pp)
   H+ [periplasm] + tetradecanoate (n-C14:0) [periplasm] → H+ [cytosol] + tetradecanoate (n-C14:0) [cytosol]

410. L-tyrosine diffusion extracellular to periplasm (TYR_Ltex)
   L-tyrosine [extracellular space] ⇌ L-tyrosine [periplasm]

411. L-tyrosine reversible transport via proton symport, periplasmatic (TYRt2rpp)
   H+ [periplasm] + L-tyrosine [periplasm] ⇌ H+ [cytosol] + L-tyrosine [cytosol]

412. uracil diffusion extracellular to periplasm (URAtex)
   uracil [extracellular space] ⇌ uracil [periplasm]

413. uracil transport in via proton symport, periplasmatic (URAt2pp)
   H+ [periplasm] + uracil [periplasm] → H+ [cytosol] + uracil [cytosol]

414. Uridine diffusion extracellular to periplasm (URItex)
   Uridine [extracellular space] ⇌ Uridine [periplasm]

415. Uridine Transport in via Proton Symport Reversible, periplasmatic (URIt2rpp)
   H+ [periplasm] + Uridine [periplasm] ⇌ H+ [cytosol] + Uridine [cytosol]

416. L-valine diffusion extracellular to periplasm (VAL_Ltex)
   L-valine [extracellular space] ⇌ L-valine [periplasm]

417. L-valine transport via ABC system, periplasmatic (VALabcpp)
   ATP [cytosol] + H2O [cytosol] + L-valine [periplasm] → ADP [cytosol] + H+ [cytosol] + phosphate [cytosol] + L-valine [cytosol]

418. L-valine reversible transport via proton symport, periplasmatic (VALt2rpp)
   H+ [periplasm] + L-valine [periplasm] ⇌ H+ [cytosol] + L-valine [cytosol]

419. Xanthine diffusion extracellular to periplasm (XANtex)
   Xanthine [extracellular space] ⇌ Xanthine [periplasm]

420. xanthine transport in via proton symport, periplasmatic (XANt2pp)
   H+ [periplasm] + Xanthine [periplasm] → H+ [cytosol] + Xanthine [cytosol]

421. xanthosine diffusion extracellular to periplasm (XTSNtex)
   xanthosine [extracellular space] ⇌ xanthosine [periplasm]

422. Xanthosine transport via proton symport (periplasm), periplasmatic (XTSNt2rpp)
   H+ [periplasm] + xanthosine [periplasm] ⇌ H+ [cytosol] + xanthosine [cytosol]

423. aldehydo-D-xylose diffusion extracellular to periplasm (XYL_Dtex)
   aldehydo-D-xylose [extracellular space] ⇌ aldehydo-D-xylose [periplasm]

424. D-xylose transport via ABC system, periplasmatic (XYLabcpp)
   ATP [cytosol] + H2O [cytosol] + aldehydo-D-xylose [periplasm] → ADP [cytosol] + H+ [cytosol] + phosphate [cytosol] + aldehydo-D-xylose [cytosol]

425. D-Xylose Reversible Transport, periplasmatic (XYLtpp)
   aldehydo-D-xylose [periplasm] ⇌ aldehydo-D-xylose [cytosol]

426. Zinc diffusion extracellular to periplasm (ZN2tex)
   Zinc [extracellular space] ⇌ Zinc [periplasm]

427. zinc transport via ABC system, periplasmatic (ZNabcpp), EC 3.6.3.5
   ATP [cytosol] + H2O [cytosol] + Zinc [periplasm] → ADP [cytosol] + H+ [cytosol] + phosphate [cytosol] + Zinc [cytosol]